One subsystem of HepG2model_modified (SysBioChalmers/EnzymeConstrained_humanModels), a genome-scale metabolic model of an organism or community that the file does not name: 57 reactions and 17 genes.

reaction | equation | compartment | EC | gene rule | PMID
HMR_7300 | (alpha-D-mannosyl)7-beta-D-mannosyl-diacetylchitobiosyl-L-asparagine, isoform B (protein) [endoplasmic reticulum] => (alpha-D-mannosyl)7-beta-D-mannosyl-diacetylchitobiosyl-L-asparagine, isoform B (protein) [Golgi apparatus] | several | - | - | -
HMR_1593 | 7alpha,12alpha-dihydroxycholest-4-en-3-one [cytosol] <=> 7alpha,12alpha-dihydroxycholest-4-en-3-one [endoplasmic reticulum] | several | - | - | -
HMR_1619 | 3alpha,7alpha,12alpha-trihydroxy-5beta-cholestanate [cytosol] <=> 3alpha,7alpha,12alpha-trihydroxy-5beta-cholestanate [endoplasmic reticulum] | several | 6.2.1.7 | SLC27A5 or SLC27A2 | -
HMR_1695 | 3alpha,7alpha-dihydroxy-5beta-cholestanate [cytosol] <=> 3alpha,7alpha-dihydroxy-5beta-cholestanate [endoplasmic reticulum] | several | - | - | -
HMR_7307 | (alpha-D-mannosyl)8-beta-D-mannosyl-diacetylchitobiosyl-L-asparagine (protein) [endoplasmic reticulum] => (alpha-D-mannosyl)8-beta-D-mannosyl-diacetylchitobiosyl-L-asparagine (protein) [Golgi apparatus] | several | - | - | -
HMR_1809 | 5beta-cholestan-3alpha,7alpha,12alpha-triol [cytosol] <=> 5beta-cholestan-3alpha,7alpha,12alpha-triol [endoplasmic reticulum] | several | - | - | -
HMR_0461 | PC-LD pool [cytosol] <=> PC-LD pool [endoplasmic reticulum] | several | - | PCTP | -
HMR 0467 | PI pool [cytosol] <=> PI pool [endoplasmic reticulum] | several | - | - | -
HMR_0664 | TAG-LD pool [cytosol] <=> TAG-LD pool [endoplasmic reticulum] | several | - | DAGLA or DAGLB | -
HMR_0730 | ceramide pool [cytosol] <=> ceramide pool [endoplasmic reticulum] | several | - | VAPA or COL4A3BP or VAPB or CSNK1G2 | -
HMR_1035 | GSH [cytosol] <=> GSH [endoplasmic reticulum] | several | - | - | -
HMR_1269 | 10,11-dihydro-LTB4-CoA [cytosol] => 10,11-dihydro-LTB4-CoA [endoplasmic reticulum] | several | - | - | -
HMR 1311 | prostaglandin H2 [cytosol] <=> prostaglandin H2 [endoplasmic reticulum] | several | - | - | -
HMR_1672 | 7alpha-hydroxycholest-4-en-3-one [cytosol] <=> 7alpha-hydroxycholest-4-en-3-one [endoplasmic reticulum] | several | - | - | -
HMR_2554 | leukotriene B5 [cytosol] <=> leukotriene B5 [endoplasmic reticulum] | several | - | - | -
HMR_4765 | bilirubin [cytosol] <=> bilirubin [endoplasmic reticulum] | several | - | - | -
HMR_4856 | glucose-6-phosphate [cytosol] <=> glucose-6-phosphate [endoplasmic reticulum] | several | - | GPI or SLC37A4 | -
HMR_4860 | inositol [cytosol] => inositol [endoplasmic reticulum] | several | - | - | -
HMR_4878 | UDP-glucose [cytosol] <=> UDP-glucose [endoplasmic reticulum] | several | - | - | -
HMR_4880 | UDP-glucuronate [cytosol] + UMP [endoplasmic reticulum] <=> UDP-glucuronate [endoplasmic reticulum] + UMP [cytosol] | several | - | SLC35D1 | -
HMR_4881 | UDP-N-acetylglucosamine [cytosol] + UMP [endoplasmic reticulum] => UDP-N-acetylglucosamine [endoplasmic reticulum] + UMP [cytosol] | several | - | SLC35D2 | -
HMR_4894 | O2 [cytosol] <=> O2 [endoplasmic reticulum] | several | - | - | -
HMR_4906 | ADP [endoplasmic reticulum] + ATP [cytosol] => ADP [cytosol] + ATP [endoplasmic reticulum] | several | - | - | -
HMR_4942 | formate [cytosol] <=> formate [endoplasmic reticulum] | several | - | SLC19A1 | -
HMR_5027 | glucose [cytosol] <=> glucose [endoplasmic reticulum] | several | - | SLC2A1 | -
HMR 6385 | UDP-galactose [cytosol] + UMP [endoplasmic reticulum] => UDP-galactose [endoplasmic reticulum] + UMP [cytosol] | several | - | SLC35A2 | -
HMR_6386 | glucose-6-phosphate [cytosol] + Pi [endoplasmic reticulum] => glucose-6-phosphate [endoplasmic reticulum] + Pi [cytosol] | several | - | SLC37A4 | -
HMR_6388 | Pi [endoplasmic reticulum] + PPi [cytosol] <=> Pi [cytosol] + PPi [endoplasmic reticulum] | several | - | - | -
HMR_6425 | alpha-tocotrienol [cytosol] <=> alpha-tocotrienol [endoplasmic reticulum] | several | - | - | -
HMR_6440 | gamma-tocotrienol [cytosol] <=> gamma-tocotrienol [endoplasmic reticulum] | several | - | - | -
HMR_6463 | gamma-tocopherol [cytosol] <=> gamma-tocopherol [endoplasmic reticulum] | several | - | - | -
HMR_6475 | alpha-tocopherol [cytosol] <=> alpha-tocopherol [endoplasmic reticulum] | several | - | - | -
HMR 6629 | retinol [cytosol] <=> retinol [endoplasmic reticulum] | several | - | - | -
HMR_6797 | triiodothyronine [cytosol] <=> triiodothyronine [endoplasmic reticulum] | several | - | - | -
HMR_7262 | dolichol [cytosol] <=> dolichol [endoplasmic reticulum] | several | - | - | -
HMR_7272 | dolichyl-phosphate-D-mannose [cytosol] => dolichyl-phosphate-D-mannose [endoplasmic reticulum] | several | - | - | -
HMR_7273 | G00006 [cytosol] => G00006 [endoplasmic reticulum] | several | - | - | -
HMR_7649 | estradiol-17beta 3-glucuronide [cytosol] <=> estradiol-17beta 3-glucuronide [endoplasmic reticulum] | several | - | SLCO4A1 | -
HMR_7789 | FADH2 [cytosol] => FADH2 [endoplasmic reticulum] | several | - | - | -
HMR 7944 | estrone 3-sulfate [cytosol] <=> estrone 3-sulfate [endoplasmic reticulum] | several | - | - | -
HMR 7947 | pregnenolone sulfate [cytosol] <=> pregnenolone sulfate [endoplasmic reticulum] | several | - | - | -
HMR 7949 | cholesterol-sulfate [cytosol] <=> cholesterol-sulfate [endoplasmic reticulum] | several | - | - | -
HMR_7963 | estrone-glucuronide [cytosol] <=> estrone-glucuronide [endoplasmic reticulum] | several | - | - | -
HMR_7966 | androsterone-glucuronide [cytosol] <=> androsterone-glucuronide [endoplasmic reticulum] | several | - | - | -
HMR_7981 | etiocholan-3alpha-ol-17-one 3-glucuronide [cytosol] <=> etiocholan-3alpha-ol-17-one 3-glucuronide [endoplasmic reticulum] | several | - | - | -
HMR_7983 | estriol [cytosol] <=> estriol [endoplasmic reticulum] | several | - | - | -
HMR_7985 | 16-glucuronide-estriol [cytosol] <=> 16-glucuronide-estriol [endoplasmic reticulum] | several | - | - | -
HMR_7989 | 5alpha-dihydrotestosterone-glucuronide [cytosol] <=> 5alpha-dihydrotestosterone-glucuronide [endoplasmic reticulum] | several | - | - | -
HMR_8058 | ebastine [cytosol] <=> ebastine [endoplasmic reticulum] | several | - | - | -
HMR_8234 | sphingosine-1-phosphate [cytosol] <=> sphingosine-1-phosphate [endoplasmic reticulum] | several | - | - | -
HMR_8239 | sphinganine-1-phosphate [cytosol] <=> sphinganine-1-phosphate [endoplasmic reticulum] | several | - | - | -
HMR_8594 | androsterone [cytosol] <=> androsterone [endoplasmic reticulum] | several | - | - | -
HMR_8851 | testosterone glucuronide [cytosol] <=> testosterone glucuronide [endoplasmic reticulum] | several | - | - | -
HMR_8915 | leukotriene B4 [cytosol] <=> leukotriene B4 [endoplasmic reticulum] | several | - | - | -
HMR 9177 | etiocholanolone [cytosol] <=> etiocholanolone [endoplasmic reticulum] | several | - | - | -
HMR_9732 | glycophosphatidylinositol-(GPI)-anchored-protein-precursor [endoplasmic reticulum] <=> glycophosphatidylinositol-(GPI)-anchored-protein-precursor [cytosol] | several | - | - | -
HMR 0020 | cholesterol-ester pool [cytosol] <=> cholesterol-ester pool [endoplasmic reticulum] | several | - | - | -

Subsystem: Transport, endoplasmic reticular